Microbial metabolism in diverse environments - Borreliella burgdorferi ZS7
KEGG pathway bbz01120
Organism: Borreliella burgdorferi ZS7 (Prokaryotes > Bacteria > Spirochaetota > Borreliella)
The steps and any description are KEGG's general ones. This genome's genes are matched to them by orthology.
Class: Pathway map

[Pentose phosphate pathway, oxidative phase, glucose-6P => ribulose-5P (module M00006, complete in this genome)]
1) beta-D-Glucose 6-phosphate <=> D-Glucono-1,5-lactone 6-phosphate. beta-D-Glucose 6-phosphate + NADP+ <=> D-Glucono-1,5-lactone 6-phosphate + NADPH + H+ (R02736, EC 1.1.1.363, 1.1.1.49). Catalysed by glucose-6-phosphate 1-dehydrogenase: zwf (BbuZS7_0656). Alternatively: beta-D-Glucose 6-phosphate + NAD+ <=> D-Glucono-1,5-lactone 6-phosphate + NADH + H+ (R10907, EC 1.1.1.363). Catalysed by glucose-6-phosphate 1-dehydrogenase: zwf.
2) D-Glucono-1,5-lactone 6-phosphate <=> 6-Phospho-D-gluconate. D-Glucono-1,5-lactone 6-phosphate + H2O <=> 6-Phospho-D-gluconate (R02035, EC 3.1.1.31). Catalysed by 6-phosphogluconolactonase: BbuZS7_0227.
3) 6-Phospho-D-gluconate <=> D-Ribulose 5-phosphate. 6-Phospho-D-gluconate + NADP+ <=> D-Ribulose 5-phosphate + CO2 + NADPH + H+ (R01528, EC 1.1.1.44). Catalysed by 6-phosphogluconate dehydrogenase: gnd (BbuZS7_0571). Alternatively: 6-Phospho-D-gluconate + NAD+ <=> D-Ribulose 5-phosphate + CO2 + NADH + H+ (R10221, EC 1.1.1.343). Catalysed by 6-phosphogluconate dehydrogenase: gnd.

[Phosphate acetyltransferase-acetate kinase pathway, acetyl-CoA => acetate (module M00579, complete in this genome)]
1) Acetyl-CoA <=> Acetyl phosphate. Acetyl-CoA + Orthophosphate <=> CoA + Acetyl phosphate (R00230, EC 2.3.1.8). Catalysed by phosphate acetyltransferase: pta (BbuZS7_0602).
2) Acetyl phosphate <=> Acetate. ATP + Acetate <=> ADP + Acetyl phosphate (R00315, EC 2.7.2.1). Catalysed by acetate kinase: ackA (BbuZS7_0641).

[Pentose phosphate pathway (Pentose phosphate cycle) (module M00004, partly present)]
1) beta-D-Glucose 6-phosphate <=> D-Glucono-1,5-lactone 6-phosphate. Reaction R02736 (zwf), as in step 1 of module M00006. Alternatively: Reaction R10907 (zwf), as in step 1 of module M00006.
2) D-Glucono-1,5-lactone 6-phosphate <=> 6-Phospho-D-gluconate. Reaction R02035 (BbuZS7_0227), as in step 2 of module M00006.
3) 6-Phospho-D-gluconate <=> D-Ribulose 5-phosphate. Reaction R01528 (gnd), as in step 3 of module M00006. Alternatively: Reaction R10221 (gnd), as in step 3 of module M00006.
4) D-Ribulose 5-phosphate <=> D-Xylulose 5-phosphate. Reaction R01529. No gene is listed for this step.
5) From the product of step 3: D-Ribulose 5-phosphate <=> D-Ribose 5-phosphate. D-Ribose 5-phosphate <=> D-Ribulose 5-phosphate (R01056, EC 5.3.1.6). Catalysed by ribose 5-phosphate isomerase A: rpiA (BbuZS7_0677).
6) D-Ribose 5-phosphate + D-Xylulose 5-phosphate <=> Sedoheptulose 7-phosphate + D-Glyceraldehyde 3-phosphate. Reaction R01641. No gene is listed for this step.
7) Sedoheptulose 7-phosphate + D-Glyceraldehyde 3-phosphate <=> D-Erythrose 4-phosphate + D-Fructose 6-phosphate. Reaction R08575. No gene is listed for this step.
8) D-Erythrose 4-phosphate + D-Xylulose 5-phosphate <=> D-Fructose 6-phosphate + D-Glyceraldehyde 3-phosphate. Reaction R01067. No gene is listed for this step.
9) D-Fructose 6-phosphate <=> alpha-D-Glucose 6-phosphate. alpha-D-Glucose 6-phosphate <=> D-Fructose 6-phosphate (R13199, EC 5.3.1.9). Catalysed by glucose-6-phosphate isomerase: pgi (BbuZS7_0755).
10) alpha-D-Glucose 6-phosphate <=> beta-D-Glucose 6-phosphate (R02739, EC 5.3.1.9). Catalysed by glucose-6-phosphate isomerase: pgi.

[Formaldehyde assimilation, ribulose monophosphate pathway (module M00345, partly present)]
1) D-Ribulose 5-phosphate + Formaldehyde <=> D-arabino-Hex-3-ulose 6-phosphate. Reaction R05338. No gene is listed for this step.
2) D-arabino-Hex-3-ulose 6-phosphate <=> D-Fructose 6-phosphate. Reaction R05339. No gene is listed for this step.
3) D-Fructose 6-phosphate <=> D-Fructose 1,6-bisphosphate. ATP + D-Fructose 6-phosphate <=> ADP + D-Fructose 1,6-bisphosphate (R00756, EC 2.7.1.11). Catalysed by 6-phosphofructokinase 1: BbuZS7_0751.
4) D-Fructose 1,6-bisphosphate <=> D-Glyceraldehyde 3-phosphate. D-Fructose 1,6-bisphosphate <=> Glycerone phosphate + D-Glyceraldehyde 3-phosphate (R01068, EC 4.1.2.13). Catalysed by fructose-bisphosphate aldolase, class II: fbaA (BbuZS7_0451).

[Further reactions]
* Acetoacetyl-CoA <=> Acetyl-CoA. 2 Acetyl-CoA <=> CoA + Acetoacetyl-CoA (R00238, EC 2.3.1.9). Catalysed by acetyl-CoA C-acetyltransferase: BbuZS7_0109.
* 3-Phospho-D-glycerate <=> 3-Phospho-D-glyceroyl phosphate. ATP + 3-Phospho-D-glycerate <=> ADP + 3-Phospho-D-glyceroyl phosphate (R01512, EC 2.7.2.3). Catalysed by phosphoglycerate kinase: pgk (BbuZS7_0057).
* 3-Phospho-D-glyceroyl phosphate <=> D-Glyceraldehyde 3-phosphate. D-Glyceraldehyde 3-phosphate + Orthophosphate + NAD+ <=> 3-Phospho-D-glyceroyl phosphate + NADH + H+ (R01061, EC 1.2.1.12). Catalysed by glyceraldehyde 3-phosphate dehydrogenase (phosphorylating): gap (BbuZS7_0058).
* D-Glyceraldehyde 3-phosphate <=> Glycerone phosphate (R01015, EC 5.3.1.1). Catalysed by triosephosphate isomerase (TIM): tpiA (BbuZS7_0056).
* D-Erythrose 4-phosphate + Glycerone phosphate <=> Sedoheptulose 1,7-bisphosphate. Sedoheptulose 1,7-bisphosphate <=> Glycerone phosphate + D-Erythrose 4-phosphate (R01829, EC 4.1.2.13). Catalysed by fructose-bisphosphate aldolase, class II: fbaA.
* Glycine <=> L-Serine. 5,10-Methylenetetrahydrofolate + Glycine + H2O <=> Tetrahydrofolate + L-Serine (R00945, EC 2.1.2.1). Catalysed by glycine hydroxymethyltransferase: glyA (BbuZS7_0615).
* 2-Phospho-D-glycerate <=> Phosphoenolpyruvate. 2-Phospho-D-glycerate <=> Phosphoenolpyruvate + H2O (R00658, EC 4.2.1.11). Catalysed by enolase 1/2/3: eno (BbuZS7_0341).
* 10-Formyltetrahydrofolate <=> 5,10-Methenyltetrahydrofolate. 5,10-Methenyltetrahydrofolate + H2O <=> 10-Formyltetrahydrofolate + H+ (R01655, EC 3.5.4.9). Catalysed by methylenetetrahydrofolate dehydrogenase (NADP+) / methenyltetrahydrofolate cyclohydrolase: BbuZS7_0026.
* 5,10-Methenyltetrahydrofolate <=> 5,10-Methylenetetrahydrofolate. 5,10-Methylenetetrahydrofolate + NADP+ <=> 5,10-Methenyltetrahydrofolate + NADPH (R01220, EC 1.5.1.5). Catalysed by methylenetetrahydrofolate dehydrogenase (NADP+) / methenyltetrahydrofolate cyclohydrolase: BbuZS7_0026.
* Pyruvate <=> Phosphoenolpyruvate. ATP + Pyruvate <=> ADP + Phosphoenolpyruvate (R00200, EC 2.7.1.40). Catalysed by pyruvate kinase: pyk (BbuZS7_0352).
* L-Glutamate <=> L-Glutamyl-tRNA(Glu). tRNA(Glu) + L-Glutamate + ATP <=> L-Glutamyl-tRNA(Glu) + Diphosphate + AMP (R05578, EC 6.1.1.17). Catalysed by glutamyl-tRNA synthetase: gltX (BbuZS7_0374).
* Glycerone phosphate <=> Methylglyoxal. Glycerone phosphate <=> Methylglyoxal + Orthophosphate (R01016, EC 4.2.3.3). Catalysed by methylglyoxal synthase: mgsA (BbuZS7_0366).
* D-Fructose 6-phosphate <=> D-Fructose 1,6-bisphosphate. Diphosphate + D-Fructose 6-phosphate <=> Orthophosphate + D-Fructose 1,6-bisphosphate (R00764, EC 2.7.1.90). Catalysed by diphosphate-dependent phosphofructokinase: BbuZS7_0020.
* D-Ribose 5-phosphate <=> 5-Phospho-alpha-D-ribose 1-diphosphate. ATP + D-Ribose 5-phosphate <=> AMP + 5-Phospho-alpha-D-ribose 1-diphosphate (R01049, EC 2.7.6.1). Catalysed by ribose-phosphate pyrophosphokinase: BbuZS7_0554.
* L-Serine <=> 5,10-Methylenetetrahydromethanopterin. L-Serine + 5,6,7,8-Tetrahydromethanopterin <=> 5,10-Methylenetetrahydromethanopterin + Glycine + H2O (R09099, EC 2.1.2.1). Catalysed by glycine hydroxymethyltransferase: glyA.
* 2-Phospho-D-glycerate <=> 3-Phospho-D-glycerate (R01518, EC 5.4.2.11). Catalysed by 2,3-bisphosphoglycerate-dependent phosphoglycerate mutase: BbuZS7_0678.
* alpha-D-Glucose 6-phosphate <=> beta-D-Fructose 6-phosphate (R02740, EC 5.3.1.9). Catalysed by glucose-6-phosphate isomerase: pgi.
* 3'-Phosphoadenylyl sulfate <=> Adenylyl sulfate. 3'-Phosphoadenylyl sulfate + H2O <=> Adenylyl sulfate + Orthophosphate (R00508, EC 3.1.3.7). Catalysed by bifunctional oligoribonuclease and PAP phosphatase NrnA: BbuZS7_0637.
* Hydrogen sulfide <=> Sulfur. Hydrogen sulfide + NAD+ <=> Sulfur + NADH + H+ (R10419, EC 1.8.1.18). Catalysed by CoA-dependent NAD(P)H sulfur oxidoreductase: cdr (BbuZS7_0752).
* Hydrogen sulfide <=> Sulfur. Hydrogen sulfide + NADP+ <=> Sulfur + NADPH + H+ (R10438, EC 1.8.1.18). Catalysed by CoA-dependent NAD(P)H sulfur oxidoreductase: cdr.
* Thiosulfate <=> Sulfite. Thiosulfate + Cyanide ion <=> Sulfite + Thiocyanate (R01931, EC 2.8.1.1). Catalysed by thiosulfate sulfurtransferase: BbuZS7_0016.
* D-Glucose 1-phosphate <=> UDP-glucose. UTP + D-Glucose 1-phosphate <=> Diphosphate + UDP-glucose (R00289, EC 2.7.7.9). Catalysed by UTP--glucose-1-phosphate uridylyltransferase: BbuZS7_0003, galU (BbuZS7_0210).
* D-Fructose 1-phosphate <=> Glycerone phosphate. D-Fructose 1-phosphate <=> Glycerone phosphate + D-Glyceraldehyde (R02568, EC 4.1.2.13). Catalysed by fructose-bisphosphate aldolase, class II: fbaA.
* D-Glucose 1-phosphate <=> alpha-D-Glucose 6-phosphate (R00959, EC 5.4.2.2). Catalysed by phosphoglucomutase: BbuZS7_0004.
* (S)-Lactate <=> Pyruvate. (S)-Lactate + NAD+ <=> Pyruvate + NADH + H+ (R00703, EC 1.1.1.27). Catalysed by L-lactate dehydrogenase: BbuZS7_0087.
* D-Fructose <=> D-Fructose 1-phosphate. Protein N(pi)-phospho-L-histidine + D-Fructose <=> Protein histidine + D-Fructose 1-phosphate (R03232, EC 2.7.1.202). Catalysed by fructose PTS system EIIBC or EIIC component: BbuZS7_0411, BbuZS7_0649.

[Modules complete in this genome]
* Pentose phosphate pathway, oxidative phase, glucose-6P => ribulose-5P (M00006)
* Phosphate acetyltransferase-acetate kinase pathway, acetyl-CoA => acetate (M00579)
* Sulfur reduction, sulfur => sulfide (M00986)
